One subsystem of GCA_001729785.1 (dienerlab/2026_strain_course), a genome-scale metabolic model of an organism or community that the file does not name: 8 reactions and 18 genes.

- H+ + H2CO3 <-> H2O + CO2 in the cytosol. carbonate hydro-lyase (carbon-dioxide-forming) (EC 4.2.1.1), encoded by CP017183_1_2955 and (CP017183_1_2956 or CP017183_1_2961) and CP017183_1_2965. KEGG R00132, R10092; MetaNetX MNXR100482.
- NADP + CoA + 3-Oxopropanoate <-> H+ + NADPH + Malonyl-CoA in the cytosol. 3-oxopropanoate:NADP+ oxidoreductase (CoA-malonylating) (EC 1.2.1.18), encoded by CP017183_1_1105 or CP017183_1_2023 or CP017183_1_2278 or CP017183_1_558. KEGG R00740; MetaNetX MNXR106663.
- 3-Hydroxypropanoyl-CoA <-> H2O + Acrylyl-CoA in the cytosol. 3-Hydroxypropionyl-CoA hydro-lyase (EC 4.2.1.17), encoded by CP017183_1_2034 or CP017183_1_2035 or CP017183_1_3018 or CP017183_1_4115. KEGG R03045; MetaNetX MNXR100691.
- NADPH + Acrylyl-CoA -> NADP + Propionyl-CoA in the cytosol. propanoyl-CoA:NADP+ 2-oxidoreductase (EC 1.3.1.84), encoded by CP017183_1_3870. KEGG R00919; MetaNetX MNXR102415.
- Acetyl-CoA + carboxybiotin -> Malonyl-CoA + BIOT in the cytosol. Acetyl-CoA carbon-dioxide ligase (EC 2.1.3.15), encoded by CP017183_1_3000 and CP017183_1_797.
- H+ + NADPH + 3-Oxopropanoate -> NADP + Hydracrylic acid in the cytosol. 3-hydroxypropionate:NADP+ oxidoreductase (EC 1.1.1.298), encoded by CP017183_1_1510 or CP017183_1_2005.
- ATP + H2CO3 + Holo-[carboxylase] -> Phosphate + H+ + ADP + Carboxybiotin-carboxyl-carrier protein in the cytosol. biotin-carboxyl-carrier-protein:carbon-dioxide ligase (ADP-forming) (EC 6.3.4.14), encoded by CP017183_1_3875. KEGG R04385; MetaNetX MNXR96330.
- Acetyl-CoA + Carboxybiotin-carboxyl-carrier protein -> Malonyl-CoA + Holo-[carboxylase] in the cytosol. Acetyl-CoA:carbon-dioxide ligase (ADP-forming) (EC 2.1.3.15), encoded by CP017183_1_3000 and CP017183_1_797. KEGG R04386; MetaNetX MNXR95220.

Subsystem: 3-hydroxypropanoate cycle